Pathway: Arginine biosynthesis - Bacillus cereus G9842
KEGG pathway bcg00220
Organism: Bacillus cereus G9842 (Prokaryotes > Bacteria > Bacilli > Bacillus)
Derived from the reference map by orthology, which does not show that the pathway is active here.
Class: Metabolism > Amino acid metabolism

[Ornithine biosynthesis, glutamate => ornithine (module M00028, complete in this genome)]
1. L-Glutamate => N-Acetyl-L-glutamate. Acetyl-CoA + L-Glutamate <=> CoA + N-Acetyl-L-glutamate (R00259, EC 2.3.1.1). Catalysed by amino-acid N-acetyltransferase: BCG9842_B4451; glutamate N-acetyltransferase / amino-acid N-acetyltransferase: argJ (BCG9842_B0995).
2. N-Acetyl-L-glutamate => N-Acetyl-L-glutamate 5-phosphate. ATP + N-Acetyl-L-glutamate <=> ADP + N-Acetyl-L-glutamate 5-phosphate (R02649, EC 2.7.2.8). Catalysed by acetylglutamate kinase: argB (BCG9842_B0996).
3. N-Acetyl-L-glutamate 5-phosphate => N-Acetyl-L-glutamate 5-semialdehyde. N-Acetyl-L-glutamate 5-semialdehyde + Orthophosphate + NADP+ <=> N-Acetyl-L-glutamate 5-phosphate + NADPH + H+ (R03443, EC 1.2.1.38). Catalysed by N-acetyl-gamma-glutamyl-phosphate reductase: argC (BCG9842_B0994).
4. N-Acetyl-L-glutamate 5-semialdehyde => N-Acetylornithine. N-Acetylornithine + 2-Oxoglutarate <=> N-Acetyl-L-glutamate 5-semialdehyde + L-Glutamate (R02283, EC 2.6.1.11). Catalysed by acetylornithine/N-succinyldiaminopimelate aminotransferase: argD (BCG9842_B0997), BCG9842_B2221.
5. N-Acetylornithine => L-Ornithine. N-Acetylornithine + H2O <=> Acetate + L-Ornithine (R00669, EC 3.5.1.16). Catalysed by acetylornithine deacetylase: BCG9842_B3045. Alternatively: N-Acetylornithine + L-Glutamate <=> L-Ornithine + N-Acetyl-L-glutamate (R02282, EC 2.3.1.35). Catalysed by glutamate N-acetyltransferase / amino-acid N-acetyltransferase: argJ.

[Arginine biosynthesis, ornithine => arginine (module M00844, complete in this genome)]
1. Carbamoyl phosphate + L-Ornithine => L-Citrulline. Carbamoyl phosphate + L-Ornithine <=> Orthophosphate + L-Citrulline (R01398, EC 2.1.3.3). Catalysed by ornithine carbamoyltransferase: argF_2 (BCG9842_B4897), argF_1 (BCG9842_B0998).
2. L-Citrulline + L-Aspartate => N-(L-Arginino)succinate. ATP + L-Citrulline + L-Aspartate <=> AMP + Diphosphate + N-(L-Arginino)succinate (R01954, EC 6.3.4.5). Catalysed by argininosuccinate synthase: argG (BCG9842_B0497).
3. N-(L-Arginino)succinate => L-Arginine + Fumarate. N-(L-Arginino)succinate <=> Fumarate + L-Arginine (R01086, EC 4.3.2.1). Catalysed by argininosuccinate lyase: argH2 (BCG9842_B0498), argH1 (BCG9842_B1660).

[Further reactions]
* N-Acetyl-L-citrulline => L-Citrulline. N-Acetyl-L-citrulline + H2O <=> Acetate + L-Citrulline (R09107, EC 3.5.1.16). Catalysed by acetylornithine deacetylase: BCG9842_B3045.
* Ammonia => L-Glutamine. ATP + L-Glutamate + Ammonia <=> ADP + Orthophosphate + L-Glutamine (R00253, EC 6.3.1.2). Catalysed by glutamine synthetase: glnA (BCG9842_B1502).
* L-Arginine => L-Ornithine + Urea. L-Arginine + H2O <=> L-Ornithine + Urea (R00551, EC 3.5.3.1). Catalysed by arginase: rocF (BCG9842_B5138).
* L-Glutamate <=> Ammonia. L-Glutamate + NAD+ + H2O <=> 2-Oxoglutarate + Ammonia + NADH + H+ (R00243, EC 1.4.1.2). Catalysed by glutamate dehydrogenase: gudB (BCG9842_B3799).
* Ammonia <=> Carbamoyl phosphate. ATP + Ammonia + HCO3- <=> ADP + Carbamoyl phosphate + H2O (R00150, EC 2.7.2.2). Catalysed by carbamate kinase: arcC (BCG9842_B4895).
* L-Arginine <=> L-Citrulline. L-Arginine + H2O <=> L-Citrulline + Ammonia (R00552, EC 3.5.3.6). Catalysed by arginine deiminase: arcA (BCG9842_B4898).
* L-Arginine <=> L-Citrulline. 2 L-Arginine + 3 Reduced flavodoxin + 4 Oxygen <=> 2 L-Citrulline + 2 Nitric oxide + 3 Oxidized flavodoxin + 4 H2O (R11711, EC 1.14.14.47). Catalysed by nitric-oxide synthase, bacterial: nos (BCG9842_B5379).
* L-Glutamine => Ammonia. L-Glutamine + H2O <=> L-Glutamate + Ammonia (R00256, EC 3.5.1.2). Catalysed by glutaminase: glsA1 (BCG9842_B4820), glsA2 (BCG9842_B2097); phosphoribosylformylglycinamidine synthase subunit PurQ / glutaminase: purQ (BCG9842_B4981).
* 2-Oxoglutarate => L-Glutamate. L-Aspartate + 2-Oxoglutarate <=> Oxaloacetate + L-Glutamate (R00355, EC 2.6.1.1). Catalysed by aspartate aminotransferase: aspB (BCG9842_B3744).

[Modules complete in this genome]
* Ornithine biosynthesis, glutamate => ornithine (M00028)
* Arginine biosynthesis, ornithine => arginine (M00844)
